# Cardiolipin Biosynthesis CL(a-13:0/a-25:0/a-13:0/i-13:0) (SMP0044959, PW045863)

Organism: Homo sapiens
Category: Metabolite Pathway / Disease

## Description
Cardiolipin (CL) is an important component of the inner mitochondrial membrane where it constitutes about 20% of the total lipid composition. It is essential for the optimal function of numerous enzymes that are involved in mitochondrial energy metabolism. (Wikipedia) Cardiolipin biosynthesis occurs mainly in the mitochondria, but there also exists an alternative synthesis route for CDP-diacylglycerol that takes place in the endoplasmic reticulum. This second route may supplement this pathway. All membrane-localized enzymes are coloured dark green in the image. First, dihydroxyacetone phosphate (or glycerone phosphate) from glycolysis is used by the cytosolic enzyme glycerol-3-phosphate dehydrogenase [NAD(+)] to synthesize sn-glycerol 3-phosphate. Second, the mitochondrial outer membrane enzyme glycerol-3-phosphate acyltransferase esterifies an acyl-group to the sn-1 position of sn-glycerol 3-phosphate to form 1-acyl-sn-glycerol 3-phosphate (lysophosphatidic acid or LPA). Third, the enzyme 1-acyl-sn-glycerol-3-phosphate acyltransferase converts LPA into phosphatidic acid (PA or 1,2-diacyl-sn-glycerol 3-phosphate) by esterifying an acyl-group to the sn-2 position of the glycerol backbone. PA is then transferred to the inner mitochondrial membrane to continue cardiolipin synthesis. Fourth, magnesium-dependent phosphatidate cytidylyltransferase catalyzes the conversion of PA into CDP-diacylglycerol. Fifth, CDP-diacylglycerol--glycerol-3-phosphate 3-phosphatidyltransferase synthesizes phosphatidylglycerophosphate (PGP). Sixth, phosphatidylglycerophosphatase and protein-tyrosine phosphatase dephosphorylates PGP to form phosphatidylglycerol (PG). Last, cardiolipin synthase catalyzes the synthesis of cardiolipin by transferring a phosphatidyl group from a second CDP-diacylglycerol to PG. It requires a divalent metal cation cofactor. Newly synthesized cardiolipins undergo remodeling, a process carried out by the enzyme tafazzin. A mutated tafazzin gene disrupts this post-synthetic remodeling and causes Barth syndrome (BTHS), an X-linked human disease (PMID: 16973164). BTHS patients seem to lack acyl specificity and consequently, many potential cardiolipin species can exist (PMID: 16226238).

## Reactions and transport
1. NADH + Dihydroxyacetone phosphate + Hydrogen Ion => NAD + Glycerol 3-phosphate; catalysed by Glycerol-3-phosphate dehydrogenase [NAD(+)], cytoplasmic (GPD1)
2. Anteisotridecanoyl-CoA + Glycerol 3-phosphate => Coenzyme A + LPA(a-13:0/0:0); catalysed by Glycerol-3-phosphate acyltransferase 1, mitochondrial (GPAM)
3. Anteisopentacosanoyl-CoA + LPA(a-13:0/0:0) => Coenzyme A + PA(a-13:0/a-25:0); catalysed by 1-acyl-sn-glycerol-3-phosphate acyltransferase epsilon (AGPAT5)
4. Cytidine triphosphate + PA(a-13:0/a-25:0) => CDP-DG(a-13:0/a-25:0) + Pyrophosphate; catalysed by Phosphatidate cytidylyltransferase 2 (CDS2); EC 2.7.7.41
5. CDP-DG(a-13:0/a-25:0) + Glycerol 3-phosphate => PGP(a-13:0/a-25:0) + Cytidine monophosphate; catalysed by CDP-diacylglycerol--glycerol-3-phosphate 3-phosphatidyltransferase, mitochondrial (PGS1); EC 2.7.8.5
6. PGP(a-13:0/a-25:0) + Water => PG(a-13:0/a-25:0) + Phosphate; catalysed by Phosphatidylglycerophosphatase and protein-tyrosine phosphatase 1 (PTPMT1)
7. PG(a-13:0/a-25:0) + CDP-DG(a-13:0/i-13:0) => Cytidine monophosphate + CL(a-13:0/a-25:0/a-13:0/i-13:0); catalysed by Cardiolipin synthase (CRLS1)

## Linked pathways
Glycolysis via Dihydroxyacetone phosphate

## Proteins
Phosphatidate cytidylyltransferase 2 (CDS2, O95674); Cardiolipin synthase (CRLS1, Q9UJA2); CDP-diacylglycerol--glycerol-3-phosphate 3-phosphatidyltransferase, mitochondrial (PGS1, Q32NB8); Glycerol-3-phosphate acyltransferase 1, mitochondrial (GPAM, Q9HCL2); Glycerol-3-phosphate dehydrogenase [NAD(+)], cytoplasmic (GPD1, P21695); Phosphatidylglycerophosphatase and protein-tyrosine phosphatase 1 (PTPMT1, Q8WUK0); 1-acyl-sn-glycerol-3-phosphate acyltransferase epsilon (AGPAT5, Q9NUQ2)

## Metabolites
Anteisopentacosanoyl-CoA; Anteisotridecanoyl-CoA; CDP-DG(a-13:0/a-25:0); CDP-DG(a-13:0/i-13:0); CL(a-13:0/a-25:0/a-13:0/i-13:0); Coenzyme A; Cytidine monophosphate; Cytidine triphosphate; Dihydroxyacetone phosphate; Glycerol 3-phosphate; Hydrogen Ion; LPA(a-13:0/0:0); NAD; NADH; PA(a-13:0/a-25:0); PG(a-13:0/a-25:0); PGP(a-13:0/a-25:0); Phosphate; Pyrophosphate; Water

## References
PMID 16678169, PMID 21173190, PMID 22409430, PMID 18238778, PMID 16460752, PMID 24549054, PMID 7772607, PMID 14702039, PMID 17974005